Biosynthesis of amino acids - Mycoplasmopsis gallopavonis
KEGG pathway mgal01230
Organism: Mycoplasmopsis gallopavonis (Prokaryotes > Bacteria > Mycoplasmatota > Mycoplasmopsis)
The steps and any description are KEGG's general ones. This genome's genes are matched to them by orthology.
Class: Pathway map

[Glycolysis, core module involving three-carbon compounds (module M00002, complete in this genome)]
Step 1: Glycerone phosphate <=> D-Glyceraldehyde 3-phosphate. D-Glyceraldehyde 3-phosphate <=> Glycerone phosphate (R01015, EC 5.3.1.1). Catalysed by triosephosphate isomerase (TIM): tpiA (NCTC10186_00621).
Step 2: D-Glyceraldehyde 3-phosphate <=> 3-Phospho-D-glyceroyl phosphate. D-Glyceraldehyde 3-phosphate + Orthophosphate + NAD+ <=> 3-Phospho-D-glyceroyl phosphate + NADH + H+ (R01061, EC 1.2.1.12). Catalysed by glyceraldehyde 3-phosphate dehydrogenase (phosphorylating): gap (NCTC10186_00257).
Step 3: 3-Phospho-D-glyceroyl phosphate <=> 3-Phospho-D-glycerate. ATP + 3-Phospho-D-glycerate <=> ADP + 3-Phospho-D-glyceroyl phosphate (R01512, EC 2.7.2.3). Catalysed by phosphoglycerate kinase: pgk (NCTC10186_00340).
Step 4: 3-Phospho-D-glycerate <=> 2-Phospho-D-glycerate. 2-Phospho-D-glycerate <=> 3-Phospho-D-glycerate (R01518, EC 5.4.2.12). Catalysed by 2,3-bisphosphoglycerate-independent phosphoglycerate mutase: pgam (NCTC10186_00358).
Step 5: 2-Phospho-D-glycerate <=> Phosphoenolpyruvate. 2-Phospho-D-glycerate <=> Phosphoenolpyruvate + H2O (R00658, EC 4.2.1.11). Catalysed by enolase 1/2/3: eno (NCTC10186_00061).
Step 6: Phosphoenolpyruvate => Pyruvate. ATP + Pyruvate <=> ADP + Phosphoenolpyruvate (R00200, EC 2.7.1.40). Catalysed by pyruvate kinase: pyk (NCTC10186_00384).

[Formaldehyde assimilation, ribulose monophosphate pathway (module M00345, partly present)]
Step 1: D-Ribulose 5-phosphate + Formaldehyde <=> D-arabino-Hex-3-ulose 6-phosphate. Reaction R05338. No gene is listed for this step.
Step 2: D-arabino-Hex-3-ulose 6-phosphate <=> D-Fructose 6-phosphate. Reaction R05339. No gene is listed for this step.
Step 3: D-Fructose 6-phosphate <=> D-Fructose 1,6-bisphosphate. ATP + D-Fructose 6-phosphate <=> ADP + D-Fructose 1,6-bisphosphate (R00756, EC 2.7.1.11). Catalysed by 6-phosphofructokinase 1: pfkA (NCTC10186_00158).
Step 4: D-Fructose 1,6-bisphosphate <=> D-Glyceraldehyde 3-phosphate. D-Fructose 1,6-bisphosphate <=> Glycerone phosphate + D-Glyceraldehyde 3-phosphate (R01068, EC 4.1.2.13). Catalysed by fructose-bisphosphate aldolase, class II: fba (NCTC10186_00273).

[Further reactions]
- L-Methionine => S-Adenosyl-L-methionine. Orthophosphate + Diphosphate + S-Adenosyl-L-methionine <=> ATP + L-Methionine + H2O (R00177, EC 2.5.1.6). Catalysed by S-adenosylmethionine synthetase: metK (NCTC10186_00643).
- D-Xylulose 5-phosphate <=> D-Ribulose 5-phosphate. D-Ribulose 5-phosphate <=> D-Xylulose 5-phosphate (R01529, EC 5.1.3.1). Catalysed by ribulose-phosphate 3-epimerase: alsE (NCTC10186_00685).
- D-Ribulose 5-phosphate <=> D-Ribose 5-phosphate. D-Ribose 5-phosphate <=> D-Ribulose 5-phosphate (R01056, EC 5.3.1.6). Catalysed by ribose 5-phosphate isomerase B: MCYN0787 (NCTC10186_00551).
- D-Ribose 5-phosphate => 5-Phospho-alpha-D-ribose 1-diphosphate. ATP + D-Ribose 5-phosphate <=> AMP + 5-Phospho-alpha-D-ribose 1-diphosphate (R01049, EC 2.7.6.1). Catalysed by ribose-phosphate pyrophosphokinase: MCYN0105 (NCTC10186_00048).
- L-Aspartate => L-Asparagine. ATP + L-Aspartate + Ammonia <=> AMP + Diphosphate + L-Asparagine (R00483, EC 6.3.1.1). Catalysed by aspartate--ammonia ligase: asnA (NCTC10186_00232).
- Glycine <=> L-Serine. 5,10-Methylenetetrahydrofolate + Glycine + H2O <=> Tetrahydrofolate + L-Serine (R00945, EC 2.1.2.1). Catalysed by glycine hydroxymethyltransferase: MCYN0465 (NCTC10186_00211).

[Modules complete in this genome]
- Glycolysis, core module involving three-carbon compounds (M00002)
- PRPP biosynthesis, ribose-5P => PRPP (M00005)
